Model Exported from COBRA Toolbox (emilpaulitz/PCM): MetaCyc:vitamin E biosynthesis (tocopherols)
Organism: an organism or community that the file does not name
12 reactions and 5 genes.

reaction | equation | compartment | EC | gene rule | PMID
R02521: 4-hydroxyphenylpyruvate:oxygen oxidoreductase (hydroxylating,decarboxylating); 1.13.11.27 | O2, oxygen + 3-(4-Hydroxyphenyl)pyruvate + 7.53333 prot_P93836 => Homogentisate + CO2, carbon dioxide | chloroplast | 1.13.11.27 | At1g06570 | -
R07500: phytyl-diphosphate:homogentisate phytyltransferase (decarboxylating) | Homogentisate + [PR010401] Phytyl_diphosphate + 5.83112 prot_Q8VWJ1 => Diphosphate, Pyrophosphate + 2-Methyl-6-phytylquinol + CO2, carbon dioxide | chloroplast | 2.5.1.115 | At2g18950 | -
R07501: S-adenosyl-L-methionine:2-methyl-6-phytyl-1,4-benzoquinol C3-methyltransferase | 2-Methyl-6-phytylquinol + S-Adenosylmethionine + 0.150496 prot_Q9LY74 => H+, proton + 2,3-Dimethyl-5-phytylquinol + Adenosylhomocysteine | chloroplast | 2.1.1.295 | At3g63410 | -
R07501_REV: S-adenosyl-L-methionine:2-methyl-6-phytyl-1,4-benzoquinol C3-methyltransferase (reversible) | H+, proton + 2,3-Dimethyl-5-phytylquinol + Adenosylhomocysteine + 0.194986 prot_Q9LY74 => 2-Methyl-6-phytylquinol + S-Adenosylmethionine | chloroplast | 2.1.1.295 | At3g63410 | -
R07503: delta-tocopherol lyase (decyclizing) | 2-Methyl-6-phytylquinol + 0.625611 prot_Q94FY7 => delta-Tocopherol | chloroplast | 5.5.1.24 | At4g32770 | -
R07503_REV: delta-tocopherol lyase (decyclizing) (reversible) | delta-Tocopherol + 0.754851 prot_Q94FY7 => 2-Methyl-6-phytylquinol | chloroplast | 5.5.1.24 | At4g32770 | -
R07504: S-adenosyl-L-methionine:delta-tocopherol 5-O-methyltransferase | delta-Tocopherol + S-Adenosylmethionine + 352546 prot_Q9ZSK1 => H+, proton + beta-Tocopherol + Adenosylhomocysteine | chloroplast | 2.1.1.95 | At1g64970 | -
R07508_REV: (reversible) | H+, proton + alpha-Tocopherol + Adenosylhomocysteine + 0.447296 prot_standard => beta-Tocopherol + S-Adenosylmethionine | chloroplast | - | - | -
R07508: rxn07339 | beta-Tocopherol + S-Adenosylmethionine + 0.447296 prot_standard => H+, proton + alpha-Tocopherol + Adenosylhomocysteine | chloroplast | - | - | -
R07236: S-adenosyl-L-methionine:gamma-tocopherol 5-O-methyltransferase | gamma-Tocopherol + S-Adenosylmethionine + 3525.46 prot_Q9ZSK1 => H+, proton + alpha-Tocopherol + Adenosylhomocysteine | chloroplast | 2.1.1.95 | At1g64970 | -
R07502: gamma-tocopherol lyase (decyclizing) | 2,3-Dimethyl-5-phytylquinol + 0.506237 prot_Q94FY7 => gamma-Tocopherol | chloroplast | 5.5.1.24 | At4g32770 | -
R07502_REV: gamma-tocopherol lyase (decyclizing) (reversible) | gamma-Tocopherol + 0.677927 prot_Q94FY7 => 2,3-Dimethyl-5-phytylquinol | chloroplast | 5.5.1.24 | At4g32770 | -

Genes: At1g06570, At1g64970, At2g18950, At3g63410, At4g32770